# Cardiolipin Biosynthesis CL(i-13:0/18:2(9Z,11Z)/a-21:0/23:0) (SMP0353778)

Organism: Homo sapiens
Category: Metabolite Pathway / Metabolic

## Summary
Cardiolipin (CL) is an important component of the inner mitochondrial membrane where it constitutes about 20% of the total lipid composition. It is essential for the optimal function of numerous enzymes that are involved in mitochondrial energy metabolism (Wikipedia). Cardiolipin biosynthesis occurs mainly in the mitochondria, but there also exists an alternative synthesis route for CDP-diacylglycerol that takes place in the endoplasmic reticulum. This second route may supplement this pathway. All membrane-localized enzymes are coloured dark green in the image. First, dihydroxyacetone phosphate (or glycerone phosphate) from glycolysis is used by the cytosolic enzyme glycerol-3-phosphate dehydrogenase [NAD(+)] to synthesize sn-glycerol 3-phosphate. Second, the mitochondrial outer membrane enzyme glycerol-3-phosphate acyltransferase esterifies an acyl-group to the sn-1 position of sn-glycerol 3-phosphate to form 1-acyl-sn-glycerol 3-phosphate (lysophosphatidic acid or LPA). Third, the enzyme 1-acyl-sn-glycerol-3-phosphate acyltransferase converts LPA into phosphatidic acid (PA or 1,2-diacyl-sn-glycerol 3-phosphate) by esterifying an acyl-group to the sn-2 position of the glycerol backbone. PA is then transferred to the inner mitochondrial membrane to continue cardiolipin synthesis. Fourth, magnesium-dependent phosphatidate cytidylyltransferase catalyzes the conversion of PA into CDP-diacylglycerol. Fifth, CDP-diacylglycerol--glycerol-3-phosphate 3-phosphatidyltransferase synthesizes phosphatidylglycerophosphate (PGP). Sixth, phosphatidylglycerophosphatase and protein-tyrosine phosphatase dephosphorylates PGP to form phosphatidylglycerol (PG). Last, cardiolipin synthase catalyzes the synthesis of cardiolipin by transferring a phosphatidyl group from a second CDP-diacylglycerol to PG. It requires a divalent metal cation cofactor.

## Reactions among these elements
1. Dihydroxyacetone phosphate + NADH => Glycerol 3-phosphate + NAD; catalysed by Glycerol-3-phosphate dehydrogenase [NAD(+)], cytoplasmic (GPD1)
2. Isotridecanoyl-CoA + Glycerol 3-phosphate => Coenzyme A + LysoPA(i-13:0/0:0); catalysed by Glycerol-3-phosphate acyltransferase (GPAM)
3. LysoPA(i-13:0/0:0) + (9Z,11Z)-Octadecadienoyl-CoA => PA(i-13:0/18:2(9Z,11Z)) + Coenzyme A; catalysed by 1-Acyl-sn-glycerol-3-phosphate acyltransferase epsilon (AGPAT5)
4. Cytidine triphosphate + PA(i-13:0/18:2(9Z,11Z)) => Pyrophosphate + CDP-DG(i-13:0/18:2(9Z,11Z)); catalysed by Phosphatidate cytidylyltransferase 2 (CDS2)
5. CDP-DG(i-13:0/18:2(9Z,11Z)) + Glycerol 3-phosphate => PGP(i-13:0/18:2(9Z,11Z)) + Cytidine monophosphate; catalysed by CDP-diacylglycerol--glycerol-3-phosphate 3-phosphatidyltransferase, mitochondrial (PGS1)

## Proteins
Glycerol-3-phosphate dehydrogenase [NAD(+)], cytoplasmic (GPD1, P21695); 1-Acyl-sn-glycerol-3-phosphate acyltransferase epsilon (AGPAT5, Q9NUQ2); Phosphatidate cytidylyltransferase 2 (CDS2, O95674); CDP-diacylglycerol--glycerol-3-phosphate 3-phosphatidyltransferase, mitochondrial (PGS1, Q32NB8); Phosphatidylglycerophosphatase and protein-tyrosine phosphatase 1 (PTPMT1, Q8WUK0); Cardiolipin synthase (CRLS1, Q9UJA2); Glycerol-3-phosphate acyltransferase

## Genes in the diagram
GPAM

## Metabolites
(9Z,11Z)-Octadecadienoyl-CoA; CDP-DG(i-13:0/18:2(9Z,11Z)); Coenzyme A; Cytidine monophosphate; Cytidine triphosphate; Dihydroxyacetone phosphate; Glycerol 3-phosphate; Hydrogen Ion; Isotridecanoyl-CoA; LysoPA(i-13:0/0:0); NAD; NADH; PA(i-13:0/18:2(9Z,11Z)); PG(16:0/16:0); PGP(i-13:0/18:2(9Z,11Z)); Phosphate; Pyrophosphate; Water

## References
PMID 16678169, PMID 21173190, PMID 22409430, PMID 18238778, PMID 24549054, PMID 7772607, PMID 14702039, PMID 17974005